CreolePotato (oquinterol/GEMs-Phureja-Creole): Ubiquinone and other terpenoid-quinone biosynthesis
Organism: an organism or community that the file does not name
19 reactions and 42 genes.
The model file names no subsystems; reactions are grouped by the subsystem or pathway that their identifiers have in BiGG, VMH, KEGG or MetaCyc, so a group may be only a fragment of its pathway.

reaction | equation | compartment | EC | gene rule | PMID
rxn00527_c0: L-Tyrosine:2-oxoglutarate aminotransferase | 2-Oxoglutarate + L-Tyrosine <-> L-Glutamate + p-hydroxyphenylpyruvate | cytosol | 2.6.1.1, 2.6.1.5, 2.6.1.57 | g104932.t1 or g107517.t1 or SUR1 [g117323.t1] or SUR1 [g117324.t1] or SUR1 [g117325.t1] or SUR1 [g117326.t1] or SUR1 [g117327.t1] or g117437.t1 or SUR1 [g118467.t1] or SUR1 [g118468.t1] or SUR1 [g118469.t1] or SUR1 [g118470.t1] or SUR1 [g118471.t1] or g118573.t1 or ASP1 [g130719.t1] or ASP1 [g131766.t1] or g136847.t1 or TAT [g160433.t1] or g160611.t1 or g172231.t1 or HPA1 [g182592.t1] or HPA1 [g183190.t1] or TAT [g188457.t1] or TAT [g188738.t1] or g32146.t1 or HPA1 [g48991.t1] or ASP2 [g63792.t1] or g64152.t1 or ASP2 [g64813.t1] or g7169.t1 or g9449.t1 | -
rxn01827_c0: 4-Hydroxyphenylpyruvate:oxygen oxidoreductase | O2 + p-hydroxyphenylpyruvate <-> CO2 + Homogentisate | cytosol | 1.13.11.27 | g116357.t1 or g80024.t1 or g83759.t1 | -
rxn00527_d0: L-Tyrosine:2-oxoglutarate aminotransferase | 2-Oxoglutarate + L-Tyrosine <-> L-Glutamate + p-hydroxyphenylpyruvate | d0 | 2.6.1.1, 2.6.1.5, 2.6.1.57 | g104932.t1 or g107517.t1 or SUR1 [g117323.t1] or SUR1 [g117324.t1] or SUR1 [g117325.t1] or SUR1 [g117326.t1] or SUR1 [g117327.t1] or g117437.t1 or SUR1 [g118467.t1] or SUR1 [g118468.t1] or SUR1 [g118469.t1] or SUR1 [g118470.t1] or SUR1 [g118471.t1] or g118573.t1 or ASP1 [g130719.t1] or ASP1 [g131766.t1] or g136847.t1 or TAT [g160433.t1] or g160611.t1 or g172231.t1 or HPA1 [g182592.t1] or HPA1 [g183190.t1] or TAT [g188457.t1] or TAT [g188738.t1] or g32146.t1 or HPA1 [g48991.t1] or ASP2 [g63792.t1] or g64152.t1 or ASP2 [g64813.t1] or g7169.t1 or g9449.t1 | -
rxn01827_d0: 4-Hydroxyphenylpyruvate:oxygen oxidoreductase | O2 + p-hydroxyphenylpyruvate <-> CO2 + Homogentisate | d0 | 1.13.11.27 | g116357.t1 or g80024.t1 or g83759.t1 | -
rxn14085_d0: all-trans-nonaprenyl-diphosphate:homogentisate nonaprenyltransferase(decarboxylating) | Homogentisate + Solanesyl diphosphate <-> CO2 + PPi + 2-Methyl-6-solanyl-1,4-benzoquinol | d0 | 2.5.1.-, 2.5.1.117 | VTE2-2 [g41828.t1] or g49045.t1 or g61992.t1 or g62172.t1 | -
rxn01258_d0: Chorismate hydroxymutase | Chorismate <-> Isochorismate | d0 | 5.4.4.2, 5.4.99.6 | ICS [g101087.t1] or ICS [g101089.t1] or g171498.t1 or g47956.t1 | -
rxn11702_d0: 2-succinyl-5-enolpyruvyl-6-hydroxy-3-cyclohexene-1-carboxylate | 2-Oxoglutarate + H+ + Isochorismate <-> CO2 + 2-Succinyl-5-enolpyruvyl-6-hydroxy-3-cyclohexene-1-carboxylate | d0 | 2.2.1.9 | ICS [g101087.t1] or ICS [g101089.t1] or g171498.t1 or g47956.t1 | -
rxn11703_d0: 2-succinyl-6-hydroxy-2,4-cyclohexadiene-1-carboxylate synthase | 2-Succinyl-5-enolpyruvyl-6-hydroxy-3-cyclohexene-1-carboxylate <-> Pyruvate + SHCHC | d0 | 4.2.99.20 | ICS [g101087.t1] or ICS [g101089.t1] or g171498.t1 or g47956.t1 | -
rxn02832_d0: O-succinylbenzoate-CoA synthase | H2O + Succinylbenzoate <-> SHCHC | d0 | 4.2.1.113 | ICS [g101087.t1] or ICS [g101089.t1] or g171498.t1 or g47956.t1 | -
rxn01611_c0: trans-cinnamate,NADPH:oxygen oxidoreductase (4-hydroxylating) | NADPH + O2 + H+ + (E)-Cinnamate <-> H2O + NADP + 4-Coumarate | cytosol | 1.14.13.11 | g101903.t1 or g101904.t1 or g85677.t1 | -
rxn01182_c0: 4-Coumarate:CoA ligase (AMP-forming) | ATP + CoA + 4-Coumarate <-> PPi + AMP + H+ + 4-Coumaroyl-CoA | cytosol | 6.2.1.12 | 4CL1 [g100884.t1] or g102753.t1 or g105553.t1 or g133540.t1 or g135552.t1 or g137643.t1 or g152775.t1 or g187327.t1 or OPCL1 [g188543.t1] or 4CL1 [g189850.t1] or g33977.t1 or 4CL3 [g44857.t1] or 4CL1 [g47280.t1] | -
rxn15780_c0: R08767 | H2O + NAD + CoA + 4-Coumaroyl-CoA <-> NADH + Acetyl-CoA + 4-Hydroxybenzoyl-CoA + H+ | cytosol | - | - | -
rxn00965_c0: 4-Hydroxybenzoyl-CoA hydrolase | 2 H2O + 2 4-Hydroxybenzoyl-CoA <-> 2 CoA + 4 H+ + 2 4-Hydroxybenzoate | cytosol | 3.1.2.23 | - | -
rxn01611_r0: trans-cinnamate,NADPH:oxygen oxidoreductase (4-hydroxylating) | NADPH + O2 + H+ + (E)-Cinnamate <-> H2O + NADP + 4-Coumarate | r0 | 1.14.13.11 | g101903.t1 or g101904.t1 or g85677.t1 | -
rxn05024_d0: rxn05024 | H+ + Succinylbenzoyl-CoA <-> H2O + 1,4-Dihydroxy-2-naphthoyl-CoA | d0 | 4.1.3.36 | g70957.t1 | -
rxn05023_d0: rxn05023 | H2O + 1,4-Dihydroxy-2-naphthoyl-CoA <-> CoA + H+ + 1-4-Dihydroxy-2-naphthoate | d0 | 3.1.2.28 | - | -
rxn05024_x0: rxn05024 | H+ + Succinylbenzoyl-CoA <-> H2O + 1,4-Dihydroxy-2-naphthoyl-CoA | compartment x0 | 4.1.3.36 | g70957.t1 | -
rxn05023_x0: rxn05023 | H2O + 1,4-Dihydroxy-2-naphthoyl-CoA <-> CoA + H+ + 1-4-Dihydroxy-2-naphthoate | compartment x0 | 3.1.2.28 | - | -
rxn05034_m0: solanesyl-diphosphate:4-hydroxybenzoate nonaprenyltransferase | 4-Hydroxybenzoate + Solanesyl diphosphate <-> PPi + H+ + Nonaprenyl-4-hydroxybenzoate | m0 | 2.5.1.39 | PPT1 [g46858.t1] | -

Genes: g104932.t1, g107517.t1, SUR1, g117437.t1, g118573.t1, ASP1, g136847.t1, TAT, g160611.t1, g172231.t1, HPA1, g32146.t1, ASP2, g64152.t1, g7169.t1, g9449.t1, 4CL1, g102753.t1, g105553.t1, g133540.t1, g135552.t1, g137643.t1, g152775.t1, g187327.t1, OPCL1, g33977.t1, 4CL3, ICS, g171498.t1, g47956.t1, g101903.t1, g101904.t1, g85677.t1, g116357.t1, g80024.t1, g83759.t1, g70957.t1, PPT1, VTE2-2, g49045.t1, g61992.t1, g62172.t1